Pathway: Biosynthesis of nucleotide sugars - Leptodesmis sichuanensis
KEGG pathway lsc01250
Organism: Leptodesmis sichuanensis (Prokaryotes > Bacteria > Cyanobacteriota > Leptodesmis)
Derived from the reference map by orthology, which does not show that the pathway is active here.
Class: Pathway map

UDP-MurNAc biosynthesis, Fru-6P => UDP-MurNAc (module M00995, complete in this genome)
(1) D-Fructose 6-phosphate => D-Glucosamine 6-phosphate. L-Glutamine + D-Fructose 6-phosphate <=> L-Glutamate + D-Glucosamine 6-phosphate (R00768, EC 2.6.1.16). Catalysed by glutamine---fructose-6-phosphate transaminase (isomerizing): KIK02_03760, glmS (KIK02_06170).
(2) D-Glucosamine 6-phosphate => alpha-D-Glucosamine 1-phosphate. alpha-D-Glucosamine 1-phosphate <=> D-Glucosamine 6-phosphate (R02060, EC 5.4.2.10). Catalysed by phosphoglucosamine mutase: KIK02_16025.
(3) alpha-D-Glucosamine 1-phosphate => N-Acetyl-alpha-D-glucosamine 1-phosphate. Acetyl-CoA + alpha-D-Glucosamine 1-phosphate <=> CoA + N-Acetyl-alpha-D-glucosamine 1-phosphate (R05332, EC 2.3.1.157). Catalysed by bifunctional UDP-N-acetylglucosamine pyrophosphorylase / glucosamine-1-phosphate N-acetyltransferase: glmU (KIK02_13465).
(4) N-Acetyl-alpha-D-glucosamine 1-phosphate => UDP-N-acetyl-alpha-D-glucosamine. UTP + N-Acetyl-alpha-D-glucosamine 1-phosphate <=> Diphosphate + UDP-N-acetyl-alpha-D-glucosamine (R00416, EC 2.7.7.23). Catalysed by bifunctional UDP-N-acetylglucosamine pyrophosphorylase / glucosamine-1-phosphate N-acetyltransferase: glmU.
(5) UDP-N-acetyl-alpha-D-glucosamine => UDP-N-acetyl-3-(1-carboxyvinyl)-D-glucosamine. Phosphoenolpyruvate + UDP-N-acetyl-alpha-D-glucosamine <=> UDP-N-acetyl-3-(1-carboxyvinyl)-D-glucosamine + Orthophosphate (R00660, EC 2.5.1.7). Catalysed by UDP-N-acetylglucosamine 1-carboxyvinyltransferase: murA (KIK02_14420).
(6) UDP-N-acetyl-3-(1-carboxyvinyl)-D-glucosamine => UDP-N-acetylmuramate. UDP-N-acetylmuramate + NAD+ <=> UDP-N-acetyl-3-(1-carboxyvinyl)-D-glucosamine + NADH + H+ (R03191, EC 1.3.1.98). Catalysed by UDP-N-acetylmuramate dehydrogenase: murB (KIK02_14360). Alternatively: UDP-N-acetylmuramate + NADP+ <=> UDP-N-acetyl-3-(1-carboxyvinyl)-D-glucosamine + NADPH + H+ (R03192, EC 1.3.1.98). Catalysed by UDP-N-acetylmuramate dehydrogenase: murB.

dTDP-L-Rha biosynthesis, Glc-1P => dTDP-L-Rha (module M00793, complete in this genome)
(1) D-Glucose 1-phosphate => dTDP-glucose. dTTP + D-Glucose 1-phosphate <=> Diphosphate + dTDP-glucose (R02328, EC 2.7.7.24). Catalysed by glucose-1-phosphate thymidylyltransferase: KIK02_06380.
(2) dTDP-glucose => dTDP-4-oxo-6-deoxy-D-glucose. dTDP-glucose <=> dTDP-4-oxo-6-deoxy-D-glucose + H2O (R06513, EC 4.2.1.46). Catalysed by dTDP-glucose 4,6-dehydratase: rfbB (KIK02_06370).
(3) dTDP-4-oxo-6-deoxy-D-glucose <=> dTDP-4-dehydro-beta-L-rhamnose (R06514, EC 5.1.3.13). Catalysed by dTDP-4-dehydrorhamnose 3,5-epimerase: rfbC (KIK02_06385), rfbC (KIK02_22855).
(4) dTDP-4-dehydro-beta-L-rhamnose => dTDP-L-rhamnose. dTDP-L-rhamnose + NADP+ <=> dTDP-4-dehydro-beta-L-rhamnose + NADPH + H+ (R02777, EC 1.1.1.133). Catalysed by dTDP-4-dehydrorhamnose reductase: KIK02_10730, rfbD (KIK02_21395).

GDP-Man biosynthesis, Fru-6P => GDP-Man (module M01000, complete in this genome)
(1) D-Fructose 6-phosphate <=> D-Mannose 6-phosphate. D-Mannose 6-phosphate <=> D-Fructose 6-phosphate (R00772, EC 5.3.1.8). Catalysed by mannose-6-phosphate isomerase: KIK02_02290, KIK02_11135, KIK02_12435.
(2) D-Mannose 6-phosphate <=> D-Mannose 1-phosphate (R01818, EC 5.4.2.8). Catalysed by mannose-1-phosphate guanylyltransferase / phosphomannomutase: KIK02_09405.
(3) D-Mannose 1-phosphate => GDP-mannose. GTP + D-Mannose 1-phosphate <=> Diphosphate + GDP-mannose (R00885, EC 2.7.7.13). Catalysed by mannose-1-phosphate guanylyltransferase: KIK02_22780; mannose-1-phosphate guanylyltransferase / phosphomannomutase: KIK02_09405.

GDP-L-Fuc biosynthesis, GDP-Man => GDP-L-Fuc (module M01016, complete in this genome)
(1) GDP-mannose => GDP-4-dehydro-6-deoxy-D-mannose. GDP-mannose <=> GDP-4-dehydro-6-deoxy-D-mannose + H2O (R00888, EC 4.2.1.47). Catalysed by GDPmannose 4,6-dehydratase: KIK02_03235, gmd (KIK02_03255), gmd (KIK02_21545).
(2) GDP-4-dehydro-6-deoxy-D-mannose => GDP-L-fucose. GDP-L-fucose + NADP+ <=> GDP-4-dehydro-6-deoxy-D-mannose + NADPH + H+ (R05692, EC 1.1.1.271). Catalysed by GDP-L-fucose synthase: KIK02_21550.

UDP-GlcA/GalA biosynthesis, UDP-Glc => UDP-GlcA => UDP-GalA (module M00999, complete in this genome)
(1) UDP-glucose => UDP-glucuronate. UDP-glucose + H2O + 2 NAD+ <=> UDP-glucuronate + 2 NADH + 2 H+ (R00286, EC 1.1.1.22). Catalysed by UDPglucose 6-dehydrogenase: KIK02_19600.
(2) UDP-glucuronate <=> UDP-D-galacturonate (R01385, EC 5.1.3.6). Catalysed by UDP-glucuronate 4-epimerase: KIK02_19755.

ADP-LDmanHep biosynthesis, sedoheptulose-7P => ADP-LDmanHep (module M00064, partly present)
(1) Sedoheptulose 7-phosphate => D-glycero-beta-D-manno-Heptose 7-phosphate. Reaction R05645. No gene is listed for this step.
(2) D-glycero-beta-D-manno-Heptose 7-phosphate => D-glycero-beta-D-manno-Heptose 1,7-bisphosphate. ATP + D-glycero-beta-D-manno-Heptose 7-phosphate <=> ADP + D-glycero-beta-D-manno-Heptose 1,7-bisphosphate (R05646, EC 2.7.1.167). Catalysed by D-glycero-beta-D-manno-heptose-7-phosphate kinase: KIK02_10565.
(3) D-glycero-beta-D-manno-Heptose 1,7-bisphosphate => D-glycero-beta-D-manno-Heptose 1-phosphate. D-glycero-beta-D-manno-Heptose 1,7-bisphosphate + H2O <=> D-glycero-beta-D-manno-Heptose 1-phosphate + Orthophosphate (R05647, EC 3.1.3.82). Catalysed by D-glycero-D-manno-heptose 1,7-bisphosphate phosphatase: KIK02_17760.
(4) D-glycero-beta-D-manno-Heptose 1-phosphate => ADP-D-glycero-beta-D-manno-heptose. ATP + D-glycero-beta-D-manno-Heptose 1-phosphate <=> Diphosphate + ADP-D-glycero-beta-D-manno-heptose (R05644, EC 2.7.7.70). Catalysed by D-glycero-beta-D-manno-heptose 1-phosphate adenylyltransferase: rfaE2 (KIK02_03780).
(5) ADP-D-glycero-beta-D-manno-heptose => ADP-L-glycero-beta-D-manno-heptose. Reaction R05176. No gene is listed for this step.

UDP-Glc biosynthesis, Glc => UDP-Glc (module M00549, partly present)
(1) alpha-D-Glucose => alpha-D-Glucose 6-phosphate. ATP + alpha-D-Glucose <=> ADP + alpha-D-Glucose 6-phosphate (R01786, EC 2.7.1.2). Catalysed by glucokinase: KIK02_00490; glucokinase: KIK02_14215. Alternatively: Polyphosphate + alpha-D-Glucose <=> Polyphosphate + alpha-D-Glucose 6-phosphate (R02189, EC 2.7.1.63). Catalysed by polyphosphate glucokinase: KIK02_07030.
(2) alpha-D-Glucose 6-phosphate => D-Glucose 1-phosphate. D-Glucose 1-phosphate <=> alpha-D-Glucose 6-phosphate (R00959, EC 5.4.2.2). Catalysed by phosphoglucomutase: KIK02_00500, KIK02_23910.
(3) D-Glucose 1-phosphate => UDP-glucose. Reaction R00289. No gene is listed for this step.

Further reactions
  D-Glucose 1-phosphate => CDP-glucose. CTP + D-Glucose 1-phosphate <=> Diphosphate + CDP-glucose (R00956, EC 2.7.7.33). Catalysed by glucose-1-phosphate cytidylyltransferase: rfbF (KIK02_22840).
  D-glycero-alpha-D-manno-Heptose 1,7-bisphosphate => D-glycero-alpha-D-manno-Heptose 1-phosphate. D-glycero-alpha-D-manno-Heptose 1,7-bisphosphate + H2O <=> D-glycero-alpha-D-manno-Heptose 1-phosphate + Orthophosphate (R09771, EC 3.1.3.83). Catalysed by D-glycero-D-manno-heptose 1,7-bisphosphate phosphatase: KIK02_17760.
  1,6-Anhydro-N-acetyl-beta-muramate => N-Acetylmuramic acid 6-phosphate. ATP + 1,6-Anhydro-N-acetyl-beta-muramate + H2O <=> ADP + N-Acetylmuramic acid 6-phosphate (R12755, EC 2.7.1.170). Catalysed by anhydro-N-acetylmuramic acid kinase: KIK02_16085.
  dTDP-4-oxo-6-deoxy-D-glucose => dTDP-4-amino-4,6-dideoxy-D-galactose. dTDP-4-amino-4,6-dideoxy-D-galactose + 2-Oxoglutarate <=> dTDP-4-oxo-6-deoxy-D-glucose + L-Glutamate (R04438, EC 2.6.1.59). Catalysed by dTDP-4-amino-4,6-dideoxygalactose transaminase: rffA (KIK02_14325).
  UDP-glucuronate => UDP-D-xylose. UDP-glucuronate <=> UDP-D-xylose + CO2 (R01384, EC 4.1.1.35). Catalysed by UDP-glucuronate decarboxylase: KIK02_19595.
  UDP-N-acetyl-alpha-D-glucosamine <=> UDP-N-acetyl-D-mannosamine (R00420, EC 5.1.3.14). Catalysed by UDP-N-acetylglucosamine 2-epimerase (non-hydrolysing): wecB (KIK02_11385).
  UDP-glucose <=> UDP-alpha-D-galactose (R00291, EC 5.1.3.2). Catalysed by UDP-glucose 4-epimerase: galE (KIK02_21535), KIK02_21670.
  D-Glucose 1-phosphate => ADP-glucose. ATP + D-Glucose 1-phosphate <=> Diphosphate + ADP-glucose (R00948, EC 2.7.7.27). Catalysed by glucose-1-phosphate adenylyltransferase: KIK02_14615.
  alpha-D-Glucose 6-phosphate <=> D-Fructose 6-phosphate (R13199, EC 5.3.1.9). Catalysed by glucose-6-phosphate isomerase: KIK02_00495.
  UDP-glucose => UDP-6-sulfoquinovose. UDP-glucose + Sulfite <=> UDP-6-sulfoquinovose + H2O (R05775, EC 3.13.1.1). Catalysed by UDP-sulfoquinovose synthase: KIK02_03855.
  D-Fructose => D-Fructose 6-phosphate. ATP + D-Fructose <=> ADP + D-Fructose 6-phosphate (R00760, EC 2.7.1.4). Catalysed by fructokinase: KIK02_07535.

Modules complete in this genome
  dTDP-L-Rha biosynthesis, Glc-1P => dTDP-L-Rha (M00793)
  UDP-GlcNAc biosynthesis, prokaryotes, Fru-6P => UDP-GlcNAc (M00909)
  UDP-MurNAc biosynthesis, Fru-6P => UDP-MurNAc (M00995)
  GDP-L-Fuc biosynthesis, GDP-Man => GDP-L-Fuc (M01016)
  UDP-GlcA/GalA biosynthesis, UDP-Glc => UDP-GlcA => UDP-GalA (M00999)
  GDP-Man biosynthesis, Fru-6P => GDP-Man (M01000)
